Lipoic acid metabolism in Desulfovibrio vulgaris (strain RCH1)
Subsystem of Path2Models BMID000000142578, a genome-scale metabolic model of Desulfovibrio vulgaris (strain RCH1). It holds 4 reactions and 2 genes.
The model assigns no subsystems; reactions are grouped by the KEGG pathway of their KEGG reaction, so a group may be only a fragment of its pathway. Arrows are two-way because the pipeline did not curate directions.

- 2 5'-deoxyadenosine + 2 L-methionine zwitterion + a [lipoyl-carrier protein] N6-lipoyl-L-lysine <=> 2 S-adenosyl-L-methionine + Protein N6-(octanoyl)lysine + 2 a sulfur acceptor in the intracellular. protein N6-(octanoyl)lysine:sulfur sulfurtransferase (EC 2.8.1.8), encoded by Deval_0835.
- apoprotein + octanoyl-[acyl-carrier protein] <=> Protein N6-(octanoyl)lysine + holo-[acyl-carrier protein] in the intracellular. octanoyl-[acp]:protein N6-octanoyltransferase (EC 2.3.1.181), encoded by Deval_0836.
- holo-[acyl-carrier protein] + a [lipoyl-carrier protein] N6-lipoyl-L-lysine <=> Lipoyl-[acp] + apoprotein in the intracellular. lipoyl-[acp]:protein N6-lipoyltransferase (EC 2.3.1.181), encoded by Deval_0836.
- 2 5'-deoxyadenosine + 2 L-methionine zwitterion + Lipoyl-[acp] <=> 2 S-adenosyl-L-methionine + 2 a sulfur acceptor + octanoyl-[acyl-carrier protein] in the intracellular. octanoyl-[acp]:sulfur sulfurtransferase (EC 2.8.1.8), encoded by Deval_0835.